Pathway: Monobactam biosynthesis - Leisingera sp. M523
KEGG pathway leim00261
Organism: Leisingera sp. M523 (Prokaryotes > Bacteria > Alphaproteobacteria > Leisingera)
Genes are placed on KEGG's reference pathway by orthology. The organism may not use every step.
Class: Metabolism > Biosynthesis of other secondary metabolites

Reactions
L-4-Hydroxyphenylglycine + L-Arginine + L-Serine => Nocardicin G. 5 ATP + 3 L-4-Hydroxyphenylglycine + L-Arginine + L-Serine + H2O <=> 5 AMP + 5 Diphosphate + Nocardicin G + L-4-Hydroxyphenylglycyl-L-arginine (R10880). Catalysed by MbtH protein: K3557_13290.
L-Aspartate => 4-Phospho-L-aspartate. ATP + L-Aspartate <=> ADP + 4-Phospho-L-aspartate (R00480, EC 2.7.2.4). Catalysed by aspartate kinase: K3557_10425.
Sulfate => Adenylyl sulfate. ATP + Sulfate <=> Diphosphate + Adenylyl sulfate (R00529, EC 2.7.7.4). Catalysed by sulfate adenylyltransferase: K3557_04200.
Pyruvate + L-Aspartate 4-semialdehyde => (2S,4S)-4-Hydroxy-2,3,4,5-tetrahydrodipicolinate. L-Aspartate 4-semialdehyde + Pyruvate <=> (2S,4S)-4-Hydroxy-2,3,4,5-tetrahydrodipicolinate + H2O (R10147, EC 4.3.3.7). Catalysed by 4-hydroxy-tetrahydrodipicolinate synthase: dapA (K3557_15820).
(2S,4S)-4-Hydroxy-2,3,4,5-tetrahydrodipicolinate => 2,3,4,5-Tetrahydrodipicolinate. 2,3,4,5-Tetrahydrodipicolinate + NAD+ + H2O <=> (2S,4S)-4-Hydroxy-2,3,4,5-tetrahydrodipicolinate + NADH + H+ (R04198, EC 1.17.1.8). Catalysed by 4-hydroxy-tetrahydrodipicolinate reductase: dapB (K3557_17865).
(2S,4S)-4-Hydroxy-2,3,4,5-tetrahydrodipicolinate => 2,3,4,5-Tetrahydrodipicolinate. 2,3,4,5-Tetrahydrodipicolinate + NADP+ + H2O <=> (2S,4S)-4-Hydroxy-2,3,4,5-tetrahydrodipicolinate + NADPH + H+ (R04199, EC 1.17.1.8). Catalysed by 4-hydroxy-tetrahydrodipicolinate reductase: dapB.

Other genes on the map
K3557_20250: aspartate-semialdehyde dehydrogenase [K00133; EC 1.2.1.11]
